(95) Transporter- Metals in an organism or community that the file does not name
Subsystem of Model Exported from COBRA Toolbox (Porthmeus/MeMoMe), a genome-scale metabolic model of an organism or community that the file does not name. It holds 15 reactions.

1. magnesium transport in/out via permease (no H+) (rxn05616), EC 1.A.35.-.-
   Mg [cytosol] ⇌ Mg [extracellular space]

2. potassium transport out via proton antiport (rxn05596), EC 2.A.37.-.-
   H+ [extracellular space] + K+ [cytosol] ⇌ H+ [cytosol] + K+ [extracellular space]

3. iron (II) transport via ABC system (rxn05555)
   H2O [cytosol] + ATP [cytosol] + Fe2+ [extracellular space] → ADP [cytosol] + Phosphate [cytosol] + H+ [cytosol] + Fe2+ [cytosol]

4. manganese transport in via proton symport (rxn05618), EC 2.A.55.-.-
   Mn2+ [extracellular space] + H+ [extracellular space] → Mn2+ [cytosol] + H+ [cytosol]

5. Zinc-ABC transport (rxn05150), EC 3.A.1.15.-, 7.2.2.s
   H2O [cytosol] + ATP [cytosol] + Zn2+ [extracellular space] → ADP [cytosol] + Phosphate [cytosol] + Zn2+ [cytosol] + H+ [cytosol]

6. cadmium transport out via ABC system (rxn05516), EC 3.6.3.3, 3.6.3.46, 3.A.3.-.-
   H2O [cytosol] + ATP [cytosol] + Cd2+ [cytosol] → ADP [cytosol] + Phosphate [cytosol] + H+ [cytosol] + Cd2+ [extracellular space]

7. calcium transport in/out via proton antiporter (rxn05514), EC 2.A.19.-.-
   Ca2+ [cytosol] + H+ [extracellular space] ⇌ Ca2+ [extracellular space] + H+ [cytosol]

8. Mercury (Hg+2) ABC transporter (rxn10343)
   H2O [cytosol] + ATP [cytosol] + Hg2+ [cytosol] → ADP [cytosol] + Phosphate [cytosol] + H+ [cytosol] + Hg2+ [extracellular space]

9. Lead (Pb+2) ABC transporter (rxn10344)
   H2O [cytosol] + ATP [cytosol] + Pb [cytosol] → ADP [cytosol] + Phosphate [cytosol] + H+ [cytosol] + Pb [extracellular space]

10. cobalt transport in/out via permease (no H+) (rxn10474)
   Co2+ [cytosol] ⇌ Co2+ [extracellular space]

11. Proton sodium antiport (rxn05209)
   H+ [cytosol] + Na+ [extracellular space] → H+ [extracellular space] + Na+ [cytosol] Closed in the default model.

12. PIt8 (rxn05313), EC 2.A.58.-.-
   Phosphate [extracellular space] + 3 Na+ [extracellular space] ⇌ Phosphate [cytosol] + 3 Na+ [cytosol]

13. ATP phosphohydrolase (ferric-ion-transporting) (rxn05195), EC 3.6.3.30, 7.2.2.e
   H2O [cytosol] + ATP [cytosol] + fe3 [extracellular space] → ADP [cytosol] + Phosphate [cytosol] + H+ [cytosol] + fe3 [cytosol]
   Note: GF.2.7.8.8.cpd15531

14. Copper export via ATPase (rxn05528), EC 3.6.3.-, 3.6.3.4, 3.A.3.-.-
   H2O [cytosol] + ATP [cytosol] + Cu2+ [cytosol] → ADP [cytosol] + Phosphate [cytosol] + Cu2+ [extracellular space] + H+ [cytosol] Closed in the default model.

15. Copper transport via ABC system (rxn10481)
   H2O [cytosol] + ATP [cytosol] + Cu2+ [extracellular space] → ADP [cytosol] + Phosphate [cytosol] + Cu2+ [cytosol] + H+ [cytosol]